Nicotinate and nicotinamide metabolism - Bacillus sp. SD-4
KEGG pathway basd00760
Organism: Bacillus sp. SD-4 (Prokaryotes > Bacteria > Bacilli > Bacillus)
Projected from a reference pathway through KEGG orthologs, so not all of it need apply to this organism.
Class: Metabolism > Metabolism of cofactors and vitamins

NAD biosynthesis, aspartate => quinolinate => NAD (module M00115, complete in this genome):
1) L-Aspartate => Iminoaspartate. L-Aspartate + Oxygen <=> Iminoaspartate + Hydrogen peroxide (R00481, EC 1.4.3.16). Catalysed by L-aspartate oxidase: nadB (LCG60_03245).
2) Iminoaspartate => Quinolinate. Quinolinate + 2 H2O + Orthophosphate <=> Iminoaspartate + Glycerone phosphate (R04292, EC 2.5.1.72). Catalysed by quinolinate synthase: nadA (LCG60_03235).
3) Quinolinate => Nicotinate D-ribonucleotide. Nicotinate D-ribonucleotide + Diphosphate + CO2 <=> Quinolinate + 5-Phospho-alpha-D-ribose 1-diphosphate (R03348, EC 2.4.2.19). Catalysed by nicotinate-nucleotide pyrophosphorylase (carboxylating): nadC (LCG60_03240).
4) Nicotinate D-ribonucleotide <=> Deamino-NAD+. ATP + Nicotinate D-ribonucleotide <=> Diphosphate + Deamino-NAD+ (R03005, EC 2.7.7.18). Catalysed by nicotinate-nucleotide adenylyltransferase: nadD (LCG60_02755).
5) Deamino-NAD+ => NAD+. ATP + Deamino-NAD+ + Ammonia <=> AMP + Diphosphate + NAD+ (R00189, EC 6.3.1.5). Catalysed by NAD+ synthase: nadE (LCG60_12640).

Further reactions:
  Succinate semialdehyde => Succinate. Succinate semialdehyde + NAD+ + H2O <=> Succinate + NADH + H+ (R00713, EC 1.2.1.16). Catalysed by succinate-semialdehyde dehydrogenase / glutarate-semialdehyde dehydrogenase: gabD (LCG60_23060).
  Succinate semialdehyde => Succinate. Succinate semialdehyde + NADP+ + H2O <=> Succinate + NADPH + H+ (R00714, EC 1.2.1.16, 1.2.1.79). Catalysed by succinate-semialdehyde dehydrogenase / glutarate-semialdehyde dehydrogenase: gabD.
  Nicotinate D-ribonucleotide <=> Nicotinate. Nicotinate D-ribonucleotide + Diphosphate + ADP + Orthophosphate <=> Nicotinate + 5-Phospho-alpha-D-ribose 1-diphosphate + ATP + H2O + H+ (R01724, EC 6.3.4.21). Catalysed by nicotinate phosphoribosyltransferase: LCG60_04475, LCG60_20795.
  Nicotinate D-ribonucleotide => Nicotinate D-ribonucleoside. Nicotinate D-ribonucleotide + H2O <=> Nicotinate D-ribonucleoside + Orthophosphate (R03346, EC 3.1.3.5). Catalysed by 5'-nucleotidase: LCG60_01620; 5'-nucleotidase / UDP-sugar diphosphatase: LCG60_07215.
  Nicotinate D-ribonucleoside <=> Nicotinate. Nicotinate D-ribonucleoside + Orthophosphate <=> Nicotinate + alpha-D-Ribose 1-phosphate + H+ (R02295, EC 2.4.2.1). Catalysed by purine-nucleoside phosphorylase: LCG60_01550; purine-nucleoside phosphorylase: deoD (LCG60_21765).
  Nicotinamide D-ribonucleotide <=> NAD+. ATP + Nicotinamide D-ribonucleotide <=> Diphosphate + NAD+ (R00137, EC 2.7.7.18). Catalysed by nicotinate-nucleotide adenylyltransferase: nadD.
  NAD+ => NADP+. ATP + NAD+ <=> ADP + NADP+ (R00104, EC 2.7.1.23). Catalysed by NAD+ kinase: LCG60_04240, LCG60_15305.
  NAD+ => Nicotinamide. NAD+ + Histone N6-acetyl-L-lysine + H2O <=> Nicotinamide + Histone-L-lysine + O-Acetyl-ADP-ribose + H+ (R10633, EC 2.3.1.286). Catalysed by NAD-dependent protein deacetylase/lipoamidase: LCG60_07490.
  NAD+ => Nicotinamide. NAD+ + Protein N6-acetyl-L-lysine + H2O <=> Nicotinamide + Protein lysine + O-Acetyl-ADP-ribose + H+ (R10634, EC 2.3.1.286). Catalysed by NAD-dependent protein deacetylase/lipoamidase: LCG60_07490.
  Nicotinamide D-ribonucleotide => Nicotinamide-beta-riboside. Nicotinamide D-ribonucleotide + H2O <=> Nicotinamide-beta-riboside + Orthophosphate (R02323, EC 3.1.3.5). Catalysed by 5'-nucleotidase: LCG60_01620; 5'-nucleotidase / UDP-sugar diphosphatase: LCG60_07215.
  Nicotinamide-beta-riboside <=> Nicotinamide. Nicotinamide-beta-riboside + Orthophosphate <=> Nicotinamide + alpha-D-Ribose 1-phosphate (R02294, EC 2.4.2.1). Catalysed by purine-nucleoside phosphorylase: LCG60_01550; purine-nucleoside phosphorylase: deoD.

Modules complete in this genome:
  NAD biosynthesis, aspartate => quinolinate => NAD (M00115)
